One subsystem of Context-specific HBEC model from Recon3D via FASTCORE (MSBIDynamics/HMPV-Host-VBOF), a genome-scale metabolic model of Homo sapiens: 9 reactions and 27 genes.

1. Glycolate Dehydrogenase (NADP), EC 1.1.1.79
   H+ + NADPH + Glyoxylate → NADP+ + Glycolate  (cytoplasm)
   Genes: GRHPR
   Evidence: PMID 1252411, 15240345, 2689175

2. Hydroxypyruvate Decarboxylase, Mitochondria, EC 4.1.1.40
   H+ + 3-Hydroxypyruvate → CO2 + Glycolaldehyde  (mitochondrion)
   Evidence: PMID 3778681

3. Glycolaldehyde Dehydrogenase, Mitochondrial, EC 1.2.1.3
   H2O + NAD+ + Glycolaldehyde → 2 H+ + NADH + Glycolate  (mitochondrion)
   Genes: ALDH6A1 or ALDH5A1 or ALDH4A1 or ALDH18A1 or ALDH2 or ALDH5A1 or ALDH1B1 or ALDH4A1
   Evidence: PMID 11434452, 9038835

4. Hydroxypyruvate Reductase (NADH), EC 1.1.1.27
   3 H+ + NADH + 2 3-Hydroxypyruvate → NAD+ + 2 (S)-Glycerate  (cytoplasm)
   Genes: LDHC or LDHD or LDHB or LDHAL6A or (LDHB and LDHA) or LDHAL6B or LDHA or LDHD or LDHC
   Evidence: PMID 14635115, 5635456

5. Hydroxypyruvate Reductase (NADPH), EC 1.1.1.79
   H+ + NADPH + 3-Hydroxypyruvate → NADP+ + D-Glycerate  (cytoplasm)
   Genes: GRHPR
   Evidence: PMID 2689175, 9038835

6. Ketohexokinase (D-Xylulose), EC 2.7.1.3
   ATP + D-Xylulose → H+ + ADP + D-Xylulose 1-Phosphate  (cytoplasm)
   Genes: KHK or KHK
   Evidence: PMID 2996495, 6284103, 6298387

7. D-Fructose 1-Phosphate D-Glyceraldehyde-3-Phosphate-Lyase, EC 4.1.2.13
   D-Xylulose 1-Phosphate ⇌ Dihydroxyacetone Phosphate + Glycolaldehyde  (cytoplasm)
   Genes: ALDOA or ALDOB or ALDOA or ALDOC or ALDOA
   Evidence: PMID 2996495, 6284103, 6298387

8. Glycolaldehyde Dehydrogenase, EC 1.2.1.21
   H2O + NAD+ + Glycolaldehyde → 2 H+ + NADH + Glycolate  (cytoplasm)
   Genes: ALDH3A1 or ALDH9A1 or ALDH1A2 or ALDH3A2 or ALDH3B2 or ALDH1A2 or ALDH3B1 or ALDH1A1 or ALDH1A2 or ALDH7A1 or ALDH1A3
   Evidence: PMID 11434452

9. Glyoxylate Oxidase, EC 1.2.3.5
   H2O + NAD+ + Glyoxylate → 2 H+ + NADH + Oxalate  (cytoplasm)
   Genes: LDHA or UEVLD or (LDHB and LDHA) or LDHD or LDHAL6B or LDHB or LDHAL6A or LDHC or LDHD or LDHC
   Evidence: PMID 12768081, 9038835, 9604807, 9783918

Genes: ALDOA, ALDOB, ALDOC, ALDH6A1, ALDH5A1, ALDH4A1, ALDH18A1, ALDH2, ALDH1B1, GRHPR, LDHC, LDHD, LDHB, LDHAL6A, LDHA, LDHAL6B, KHK, ALDH3A1, ALDH9A1, ALDH1A2, ALDH3A2, ALDH3B2, ALDH3B1, ALDH1A1, ALDH7A1, ALDH1A3, UEVLD

Subsystem: Glyoxylate and dicarboxylate metabolism